Chlorocyclohexane and chlorobenzene degradation in Paenibacillus massiliensis 2301065 = DSM 16942
Subsystem of 1122921.3 (emmamglass/ProbioticsAndWomensHealth), a genome-scale metabolic model of Paenibacillus massiliensis 2301065 = DSM 16942. It holds 13 reactions and 10 genes.
The model file names no subsystems; reactions are grouped by the subsystem or pathway that their identifiers have in BiGG, VMH, KEGG or MetaCyc, so a group may be only a fragment of its pathway.
The model names genes by KEGG entries, such as bja:bll6841. These are probably homologs, not this organism's own genes.

1. 4-carboxymethylenebut-2-en-4-olide lactonohydrolase (rxn38509_c), EC 3.1.1.45
   trans-4-Carboxymethylenebut-2-en-4-olide + H2O ⇌ Maleylacetate + H+  (cytosol)
   Genes: bja:bll6841 or dpg:DESPIGER_0862 or llu:AKJ09_01258

2. 4-Carboxymethylenebut-2-en-4-olide lactonohydrolase (rxn38059_c), EC 3.1.1.45
   4-Carboxymethylenebut-2-en-4-olide + H2O ⇌ H+ + Maleylacetate  (cytosol)
   Genes: bja:bll6841 or dpg:DESPIGER_0862 or llu:AKJ09_01258

3. 4-carboxymethylenebut-2-en-4-olide lactonohydrolase (rxn04650_c), EC 3.1.1.45
   2,5-Dichloro-carboxymethylenebut-2-en-4-olide + H2O → 2,5-Dichloro-4-oxohex-2-enedioate + H+  (cytosol)
   Genes: bja:bll6841 or dpg:DESPIGER_0862 or llu:AKJ09_01258

4. 2,3,5-trichlorodienelactone lactonohydrolase (rxn15998_c), EC 3.1.1.45
   2,3,5-Trichlorodienelactone + H2O → 2,3,5-Trichloromaleylacetate + H+  (cytosol)
   Genes: bja:bll6841 or dpg:DESPIGER_0862 or llu:AKJ09_01258

5. Protoanemonin lactonohydrolase (rxn03800_c), EC 3.1.1.45
   Protoanemonin + H2O ⇌ cis-Acetylacrylate + H+  (cytosol)
   Genes: bja:bll6841 or dpg:DESPIGER_0862 or llu:AKJ09_01258

6. rxn03560 (rxn03560_c), EC 1.13.11.-, 1.13.11.66
   O2 + Quinol → 4-Hydroxymuconic semialdehyde + H+  (cytosol)
   Genes: sphm:G432_21695

7. 26DICHDIOX-RXN (rxn17743_c), EC 1.13.11.-
   2,6-Dichlorohydroquinone + H2O + O2 ⇌ 2-Chloromaleylacetate + 2 H+ + Cl-  (cytosol)
   Genes: sch:Sphch_4024

8. LINB2-RXN (rxn20041_c), EC 3.8.1.5
   2,4,5-Trichloro-2,5-cyclohexadiene-1-ol + H2O ⇌ 2,5-Dichloro-2,5-cyclohexadiene-1,4-diol + H+ + Cl-  (cytosol)
   Genes: dia:Dtpsy_1592

9. 1,3,4,6-Tetrachloro-1,4-cyclohexadiene chlorohydrolase (rxn20040_c), EC 3.8.1.5
   1,3,4,6-Tetrachloro-1,4-cyclohexadiene + H2O ⇌ H+ + Cl- + 2,4,5-Trichloro-2,5-cyclohexadiene-1-ol  (cytosol)
   Genes: dia:Dtpsy_1592

10. beta-hexachlorocyclohexane halidohydrolase (rxn07484_c), EC 3.8.1.5
   beta-BHC + H2O ⇌ beta-2,3,4,5,6-Pentachlorocyclohexanol + H+ + Cl-  (cytosol)
   Genes: dia:Dtpsy_1592

11. beta-2,3,4,5,6-Pentachlorocyclohexanol halidohydrolase (rxn07485_c), EC 3.8.1.5
   H2O + beta-2,3,4,5,6-Pentachlorocyclohexanol ⇌ beta-2,3,5,6-Tetrachloro-1,4-cyclohexanediol + H+ + Cl-  (cytosol)
   Genes: dia:Dtpsy_1592

12. Chloroacetic acid halidohydrolase (rxn03599_c), EC 3.8.1.2, 3.8.1.3
   H2O + Chloroacetic acid ⇌ H+ + Cl- + Glycolate  (cytosol)
   Genes: vcp:H9L18_02235 or msr:AU15_05540

13. rxn03706 (rxn03706_c), EC 1.13.11.2
   4-Chlorocatechol + O2 → 5-Chloro-2-hydroxymuconic semialdehyde + H+  (cytosol)
   Genes: vah:G7081_05305 or paih:ASL14_25205